Terpenoid backbone biosynthesis in Homo sapiens
Subsystem of ecModel (SysBioChalmers/EnzymeConstrained_humanModels), a genome-scale metabolic model of Homo sapiens. It holds 16 reactions and 13 genes.
The model file names no subsystems; reactions are grouped by the subsystem or pathway that their identifiers have in BiGG, VMH, KEGG or MetaCyc, so a group may be only a fragment of its pathway.

reaction | equation | compartment | EC | gene rule | PMID
HMR_7167 | H2O + S-farnesyl-protein → S-farnesyl-L-cysteine | cytosol | 3.4.22.- | FNTA or FNTB | -
(No1) | S-farnesyl-L-cysteine [cytosol] + SAM [cytosol] + 0.000222222 prot_O60725 [extracellular] → S-farnesyl-L-cysteine-methyl ester [cytosol] + SAH [cytosol] | several | - | ICMT | -
HMR_7169 | S-farnesyl-L-cysteine-methyl ester + H2O → farnesylcysteine | cytosol | - | - | -
(No1) | farnesylcysteine [cytosol] + H2O [cytosol] + O2 [cytosol] + 2.08855 prot_Q9UHG3 [extracellular] → 2-trans,6-trans-farnesal [cytosol] + cysteine [cytosol] + H2O2 [cytosol] | several | - | PCYOX1 | -
HMR_7165 | cysteine → L-cysteine + H2O | cytosol | - | - | -
(arm) | L-cysteine + farnesyl-PP → pmet_HMR_7166 | cytosol | - | FNTA or FNTB | -
(arm) | acetoacetyl-CoA + acetyl-CoA + H2O → pmet_HMR_1573 | mitochondria | - | HMGCS1 or HMGCS2 | -
(arm) | farnesyl-PP + 7 isopentenyl-pPP → pmet_HMR_6901 | cytosol | - | PDSS1 or PDSS2 | -
(No1) | 4-hydroxybenzoate [mitochondria] + all-trans-decaprenyl-diphosphate [mitochondria] + 0.0366188 prot_Q96H96 [extracellular] → 3-decaprenyl-4-hydroxybenzoate [mitochondria] + PPi [mitochondria] | several | - | COQ2 | -
(No1) | 3-decaprenyl-4-hydroxybenzoate [mitochondria] + H+ [mitochondria] + NADPH [mitochondria] + O2 [mitochondria] + 1.17702e-05 prot_Q9Y2Z9 [extracellular] → 3,4-dihydroxy-5-all-trans-decaprenylbenzoate [mitochondria] + H2O [mitochondria] + NADP+ [mitochondria] | several | - | COQ6 | -
(No1) | 3,4-dihydroxy-5-all-trans-decaprenylbenzoate [mitochondria] + SAM [mitochondria] + 3.15657e-06 prot_Q9NZJ6 [extracellular] → 3-methoxy-4-hydroxy-5-all-trans-decaprenylbenzoate [mitochondria] + SAH [mitochondria] | several | - | COQ3 | -
HMR_6906 | 3-methoxy-4-hydroxy-5-all-trans-decaprenylbenzoate → 2-methoxy-6-(all-trans-decaprenyl)phenol + CO2 | mitochondria | 4.1.1.- | PDSS1 or PDSS2 | -
(No1) | 2-methoxy-6-(all-trans-decaprenyl)phenol [mitochondria] + 3 H+ [mitochondria] + NADPH [mitochondria] + O2 [mitochondria] + 1.17702e-05 prot_Q9Y2Z9 [extracellular] → 2-methoxy-6-all trans-decaprenyl-2-methoxy-1,4-benzoquinol [mitochondria] + H2O [mitochondria] + NADP+ [mitochondria] | several | - | COQ6 | -
(No1) | 2-methoxy-6-all trans-decaprenyl-2-methoxy-1,4-benzoquinol [mitochondria] + SAM [mitochondria] + 3.15657e-06 prot_Q5HYK3 [extracellular] → 6-methoxy-3-methyl-2-all-trans-decaprenyl-1,4-benzoquinol [mitochondria] + SAH [mitochondria] | several | - | COQ5 | -
(No1) | 6-methoxy-3-methyl-2-all-trans-decaprenyl-1,4-benzoquinol [mitochondria] + H+ [mitochondria] + NADPH [mitochondria] + O2 [mitochondria] + 1.17702e-05 prot_Q99807 [extracellular] → 3-demethylubiquinol-10 [mitochondria] + H2O [mitochondria] + NADP+ [mitochondria] | several | - | COQ7 | -
(No1) | 3-demethylubiquinol-10 [mitochondria] + SAM [mitochondria] + 3.15657e-06 prot_Q9NZJ6 [extracellular] → 2 H+ [mitochondria] + SAH [mitochondria] + ubiquinol [mitochondria] | several | - | COQ3 | -